One subsystem of SRR9220647.asm1 (Gibbons-Lab/2021_microbiome_course_data), a genome-scale metabolic model of an organism or community that the file does not name: 8 reactions and 4 genes.
The model file names no subsystems; reactions are grouped by the subsystem or pathway that their identifiers have in BiGG, VMH, KEGG or MetaCyc, so a group may be only a fragment of its pathway.

1. Carboxymycobactin secretion  to periplasm
   Carboxymycobactin T (R=8 carbon, final carbon is carboxyl group) [cytosol] + H+ [periplasm] => Carboxymycobactin T (R=8 carbon, final carbon is carboxyl group) [periplasm] + H+ [cytosol]

2. Carboxymycobactin secretion  to extracellular
   Carboxymycobactin T (R=8 carbon, final carbon is carboxyl group) [periplasm] + H+ [periplasm] => Carboxymycobactin T (R=8 carbon, final carbon is carboxyl group) [extracellular space] + H+ [cytosol]

3. Iron transport from ferric dicitrate via ABC system  periplasm
   ATP [cytosol] + Fe(III)dicitrate [periplasm] + H2O [cytosol] => ADP [cytosol] + Fe(III)dicitrate [cytosol] + H+ [cytosol] + Phosphate [cytosol]
   Genes: k141_155_65 or k141_93_54 or (k141_93_52 and k141_93_54)

4. Ferric dicitrate chelation
   2 Citrate + Iron (Fe3+) <=> Fe(III)dicitrate  (cytosol)
   Genes: none (spontaneous)

5. Ferrypioverdine  Pputida specific  Ton dependent transport
   Ferrypyoverdine P putida KT2440 specific [extracellular space] + H+ [periplasm] => Ferrypyoverdine P putida KT2440 specific [periplasm] + H+ [cytosol]

6. Ferrypyoverdine  dissociation reduction  Pputida specific
   2 Ferrypyoverdine P putida KT2440 specific + Reduced pyrroloquinoline-quinone <=> 2 Fe2+ + 2 H+ + Pyrroloquinoline-quinone + 2 Pyoverdine P putida specific  (periplasm)

7. Pyoverdine export system
   ATP [cytosol] + H2O [cytosol] + Pyoverdine P putida specific [periplasm] => ADP [cytosol] + H+ [cytosol] + Phosphate [cytosol] + Pyoverdine P putida specific [extracellular space]
   Genes: k141_135_7

8. Ferripyoverdine complex formation  P putida KT2440 specific
   Iron (Fe3+) + Pyoverdine P putida specific <=> Ferrypyoverdine P putida KT2440 specific  (extracellular space)
   Genes: none (spontaneous)

Subsystem: Iron uptake and metabolism